One subsystem of iCN718 strain model 470.2913, a genome-scale metabolic model of Acinetobacter baumannii strain 470.2913: 18 reactions and 13 genes.

- L-Arginine + Succinyl-CoA → Coenzyme A + H+ + N2-Succinyl-L-arginine in the cytosol. Arginine succinyltransferase (EC 2.3.1.109), encoded by ABAYE0353.
- 2 H2O + 2 H+ + N2-Succinyl-L-arginine → CO2 + 2 Ammonium + N2-Succinyl-L-ornithine in the cytosol. Succinylarginine dihydrolase (EC 3.5.3.23), encoded by ABAYE0355.
- 2-Oxoglutarate + N2-Succinyl-L-ornithine → L-Glutamate + N2-Succinyl-L-glutamate 5-semialdehyde in the cytosol. Succinylornithine transaminase (EC 2.6.1.81), encoded by ABAYE0352.
- L-Glutamate + H+ + Nicotinamide adenine dinucleotide - reduced → L-Glutamate 5-semialdehyde + Nicotinamide adenine dinucleotide + Phosphate in the cytosol. P5CCD, encoded by putA.
- H2O + Nicotinamide adenine dinucleotide + N2-Succinyl-L-glutamate 5-semialdehyde → 2 H+ + Nicotinamide adenine dinucleotide - reduced + N2-Succinyl-L-glutamate in the cytosol. Succinylglutamic semialdehyde dehydrogenase (EC 1.2.1.71), encoded by ABAYE0354.
- H2O + N2-Succinyl-L-glutamate → L-Glutamate + Succinate in the cytosol. Succinylglutamate desuccinylase (EC 3.5.1.96), encoded by ABAYE0356.
- L-Arginine + ATP C10H12N5O13P3 + TRNA(Arg) ⇌ AMP C10H12N5O7P + L-Arginyl-tRNA(Arg) + Diphosphate in the cytosol. Arginyl-tRNA synthetase (EC 6.1.1.19), encoded by ABAYE3732.
- Flavin adenine dinucleotide oxidized + L-Proline → 1-Pyrroline-5-carboxylate + Flavin adenine dinucleotide reduced + H+ in the cytosol. Proline dehydrogenase (EC 1.5.-.-, 1.5.99.8), encoded by putA.
- 1-Pyrroline-5-carboxylate + 2 H2O + Nicotinamide adenine dinucleotide → L-Glutamate + H+ + Nicotinamide adenine dinucleotide - reduced in the cytosol. 1-pyrroline-5-carboxylate dehydrogenase (EC 1.2.1.88, 1.5.1.12), encoded by putA.
- ATP C10H12N5O13P3 + L-Proline + TRNA(Pro) → AMP C10H12N5O7P + Diphosphate + L-Prolyl-tRNA(Pro) in the cytosol. Prolyl-tRNA synthetase (EC 6.1.1.15), encoded by ABAYE0663.
- L 1 Pyrroline 3 hydroxy 5 carboxylate C5H6NO3 + 2 H2O + Nicotinamide adenine dinucleotide → L erythro 4 Hydroxyglutamate C5H8NO5 + H+ + Nicotinamide adenine dinucleotide - reduced in the cytosol. L-1-pyrroline-3-hydroxy-5-carboxylate dehydrogenase (EC 1.2.1.88, 1.5.1, 1.5.1.12), encoded by putA.
- 2-Oxoglutarate + L erythro 4 Hydroxyglutamate C5H8NO5 → 4 Hydroxy 2 oxoglutarate C5H4O6 + L-Glutamate in the cytosol. L erythro 4 Hydroxyglutamate2 oxoglutarate aminotransferase (EC 2.6.1.23), encoded by ABAYE0951.
- L erythro 4 Hydroxyglutamate C5H8NO5 + Nicotinamide adenine dinucleotide ⇌ L 4 Hydroxyglutamate semialdehyde + Nicotinamide adenine dinucleotide - reduced in the cytosol. P5CDEG, encoded by putA.
- L 1 Pyrroline 3 hydroxy 5 carboxylate C5H6NO3 + Nicotinamide adenine dinucleotide - reduced → Trans 4 Hydroxy L proline + Nicotinamide adenine dinucleotide in the cytosol. PY5CCR, encoded by ABAYE2533 or ABAYE3151.
- L 1 Pyrroline 3 hydroxy 5 carboxylate C5H6NO3 + Nicotinamide adenine dinucleotide phosphate - reduced → Trans 4 Hydroxy L proline + Nicotinamide adenine dinucleotide phosphate in the cytosol. PY5CCR2, encoded by ABAYE2533 or ABAYE3151.
- L 1 Pyrroline 3 hydroxy 5 carboxylate C5H6NO3 + 2 H2O + Nicotinamide adenine dinucleotide phosphate → L erythro 4 Hydroxyglutamate C5H8NO5 + H+ + Nicotinamide adenine dinucleotide phosphate - reduced in the cytosol. PY5CDHE, encoded by putA.
- Creatinine + H2O ⇌ Sarcosine + Urea CH4N2O in the cytosol. CADH, encoded by p3ABAYE0029.
- L-Proline ⇌ D-Proline in the cytosol. PROR, encoded by ABAYE2385.

Genes: ABAYE0353, ABAYE3732, putA, ABAYE0663, ABAYE0951, ABAYE0354, ABAYE0352, ABAYE0356, ABAYE0355, ABAYE2533, ABAYE3151, p3ABAYE0029, ABAYE2385

Subsystem: Arginine and proline metabolism